Terpenoid backbone biosynthesis in Salmonella enterica subsp enterica serovar Agona str 46 E 09
Subsystem of AGORA2 Salmonella enterica subsp enterica serovar Agona str 46 E 09, a genome-scale metabolic model of Salmonella enterica subsp enterica serovar Agona str 46 E 09, version 2.01. It holds 19 reactions and 18 genes.

- Glyceraldehyde 3-phosphate + H+ + Pyruvate => CO2 + 1-deoxy-D-xylulose 5-phosphate in the cytosol. 1-deoxy-D-xylulose 5-phosphate synthase (EC 4.1.3.37), encoded by 1265623.3.3502.peg.
- 1-deoxy-D-xylulose 5-phosphate + H+ + NADPH <=> 2-C-methyl-D-erythritol 4-phosphate + NADP+ in the cytosol. 1-deoxy-D-xylulose reductoisomerase, reversible (EC 1.1.1.267), encoded by SA46_RS26580 or WP_000811905.1.
- 2-C-methyl-D-erythritol 4-phosphate + CTP + H+ => 4-(cytidine 5-diphospho)-2-C-methyl-D-erythritol + Diphosphate in the cytosol. 2-C-methyl-D-erythritol 4-phosphate cytidylyltransferase (EC 2.7.7.60), encoded by WP_000741640.1 or SA46_RS17555.
- 4-(cytidine 5-diphospho)-2-C-methyl-D-erythritol + ATP => 2-phospho-4-(cytidine 5-diphospho)-2-C-methyl-D-erythritol + ADP + H+ in the cytosol. 4-(cytidine 5-diphospho)-2-C-methyl-D-erythritol kinase (EC 2.7.1.148), encoded by SA46_RS19725.
- 2-phospho-4-(cytidine 5-diphospho)-2-C-methyl-D-erythritol => 2-C-methyl-D-erythritol 2,4-cyclodiphosphate + CMP in the cytosol. 2-C-methyl-D-erythritol 2,4-cyclodiphosphate synthase (EC 4.6.1.12), encoded by WP_001219244.1 or SA46_RS17550.
- 2-C-methyl-D-erythritol 2,4-cyclodiphosphate + NADH => 1-hydroxy-2-methyl-2-(E)-butenyl 4-diphosphate + H2O + NAD+ in the cytosol. 2C-methyl-D-erythritol 2,4 cyclodiphosphate dehydratase (EC 1.17.7.1), encoded by SA46_RS21470.
- 1-hydroxy-2-methyl-2-(E)-butenyl 4-diphosphate + H+ + NADH => Dimethylallyl diphosphate + H2O + NAD+ in the cytosol. 1-hydroxy-2-methyl-2-(E)-butenyl 4-diphosphate reductase (dmpp) (EC 1.17.1.2), encoded by WP_001166428.1 or SA46_RS10840.
- Aspulvinone E + 2 Dimethylallyl diphosphate <=> Aspulvinone H + 2 Diphosphate in the cytosol. Dimethylallyl-diphosphate:aspulvinone-E dimethylallyltransferase, encoded by SA46_RS26765.
- 1-hydroxy-2-methyl-2-(E)-butenyl 4-diphosphate + H+ + NADPH <=> Dimethylallyl diphosphate + H2O + NADP+ in the cytosol. 4-hydroxy-3-methylbut-2-enyl diphosphate reductase (NADP), reversible (EC 1.17.1.2), encoded by SA46_RS10840 or WP_001166428.1.
- Dimethylallyl diphosphate + Leachianone G <=> Diphosphate + Sophoraflavanone G in the cytosol. dimethylallyl-diphosphate:leachianone-G 2-dimethylallyltransferase, encoded by SA46_RS18110.
- Dimethylallyl diphosphate + Naringenin <=> Flavaprenin + Diphosphate in the cytosol. dimethylallyl-diphosphate:naringenin 8-dimethylallyltransferase, encoded by WP_000139636.1 or SA46_RS19575.
- 1-hydroxy-2-methyl-2-(E)-butenyl 4-diphosphate + H+ + NADH => H2O + Isopentenyl diphosphate + NAD+ in the cytosol. 1-hydroxy-2-methyl-2-(E)-butenyl 4-diphosphate reductase (ipdp) (EC 1.17.1.2), encoded by SA46_RS10840 or WP_001166428.1.
- 2-trans,6-trans,10-trans-geranylgeranyl diphosphate(3-) + Isopentenyl diphosphate => all-trans-Pentaprenyl diphosphate + Diphosphate in the cytosol. geranylgeranyltranstransferase (EC 2.5.1.81), encoded by WP_001047354.1 or SA46_RS09430.
- Isopentenyl diphosphate + all-trans-Pentaprenyl diphosphate => all-trans-Hexaprenyl diphosphate + Diphosphate in the cytosol. trans-pentaprenyltranstransferase (EC 2.5.1.90), encoded by WP_001047354.1 or SA46_RS09430.
- all-trans-Hexaprenyl diphosphate + Isopentenyl diphosphate => all-trans-Heptaprenyl diphosphate + Diphosphate in the cytosol. trans-hexaprenyltranstransferase (EC 2.5.1.30), encoded by SA46_RS09430 or WP_001047354.1.
- all-trans-Heptaprenyl diphosphate + Isopentenyl diphosphate => all-trans-Octaprenyl diphosphate + Diphosphate in the cytosol. all-trans-Heptaprenyltransferase (EC 2.5.1.90), encoded by SA46_RS09430 or WP_001047354.1.
- 1-hydroxy-2-methyl-2-(E)-butenyl 4-diphosphate + H+ + NADPH => H2O + Isopentenyl diphosphate + NADP+ in the cytosol. isopentenyl-diphosphateNAD(P)+ oxidoreductase (EC 1.17.1.2), encoded by SA46_RS10840 or WP_001166428.1.
- H2O + O2 + Prenyl-L-cysteine => L-cysteine + Hydrogen peroxide + Prenal in the cytosol. S-prenyl-L-cysteine:oxygen oxidoreductase, encoded by WP_000051466.1.
- 4-hydroxybenzoate + all-trans-Nonaprenyl diphosphate; solanesyl diphosphate <=> Nonaprenyl-4-hydroxybenzoate + Diphosphate in the cytosol. solanesyl-diphosphate:4-hydroxybenzoate nonaprenyltransferase, encoded by SA46_RS26765.

Genes: SA46_RS19725, SA46_RS26765, WP_001166428.1, SA46_RS10840, SA46_RS26580, WP_000811905.1, 1265623.3.3502.peg, WP_001047354.1, SA46_RS09430, SA46_RS18110, SA46_RS21470, WP_001219244.1, SA46_RS17550, WP_000741640.1, SA46_RS17555, WP_000139636.1, SA46_RS19575, WP_000051466.1